One subsystem of M14_Zielinski_2017_core (PhysiCelldFBA/dfba_sbml_models), a genome-scale metabolic model of Homo sapiens: 7 reactions and 16 genes.
The model file names no subsystems; reactions are grouped by the subsystem or pathway that their identifiers have in BiGG, VMH, KEGG or MetaCyc, so a group may be only a fragment of its pathway.

1. glucose transport (uniport)
   D-Glucose [extracellular space] ⇌ D-Glucose [cytosol]
   Genes: SLC2A7 or SLC2A8 or SLC2A9 or SLC2A9 or SLC2A10 or SLC2A11 or SLC2A12 or SLC2A2 or SLC2A1 or SLC2A3 or SLC2A4 or SLC2A6 or SLC2A14

2. ornithine transport via diffusion (extracellular to cytosol)
   Ornithine [extracellular space] ⇌ Ornithine [cytosol]
   Genes: SLC7A1 or SLC7A2 or SLC7A3

3. r0838
   Ammonium [cytosol] ⇌ Ammonium [mitochondrion]
   Genes: HIBCH

4. MAL Lte
   L-Malate [extracellular space] ⇌ L-Malate [cytosol]

5. 2AOBUTtm
   L-2-Amino-3-oxobutanoate [cytosol] ⇌ L-2-Amino-3-oxobutanoate [mitochondrion]

6. Kt
   potassium [cytosol] → potassium [extracellular space]

7. R1coa_hs_ter
   R group 1 Coenzyme A homo sapiens [cytosol] ⇌ R group 1 Coenzyme A homo sapiens [endoplasmic reticulum]

Genes: SLC2A7, SLC2A8, SLC2A9, SLC2A10, SLC2A11, SLC2A12, SLC2A2, SLC2A1, SLC2A3, SLC2A4, SLC2A6, SLC2A14, SLC7A1, SLC7A2, SLC7A3, HIBCH

Subsystem: Transport